256466.0 (lanl/friendlyNets): Glycerolipid metabolism
Organism: Pseudomonas japonica
3 reactions and 23 genes.
The model file names no subsystems; reactions are grouped by the subsystem or pathway that their identifiers have in BiGG, VMH, KEGG or MetaCyc, so a group may be only a fragment of its pathway.

- ATP + Glycerol → ADP + H+ + Glycerol-3-phosphate in the cytosol. ATP:glycerol 3-phosphotransferase (EC 2.7.1.30), encoded by SNR93432.1.
- NAD + Glycerol ⇌ NADH + H+ + D-Glyceraldehyde in the cytosol. Glycerol:NAD+ oxidoreductase (EC 1.1.1.-, 1.1.1.1, 1.1.1.21), encoded by SNS39746.1 or SNS85220.1 or SNR92127.1 or SNT19999.1.
- H2O + NAD + D-Glyceraldehyde → NADH + 2 H+ + Glycerate in the cytosol. D-Glyceraldehyde:NAD+ oxidoreductase (EC 1.2.1.3), encoded by SNT09804.1 or SNT12514.1 or SNS87767.1 or SNS04341.1 or SNS47448.1 or SNS69333.1 or SNS41437.1 or SNS04035.1 or SNT33387.1 or SNR92143.1 or SNS63252.1 or SNS13320.1 or SNT21191.1 or SNS85197.1 or SNT18493.1 or SNT33714.1 or SNS18970.1 or SNS49560.1.

Genes: SNR93432.1, SNS39746.1, SNS85220.1, SNR92127.1, SNT19999.1, SNT09804.1, SNT12514.1, SNS87767.1, SNS04341.1, SNS47448.1, SNS69333.1, SNS41437.1, SNS04035.1, SNT33387.1, SNR92143.1, SNS63252.1, SNS13320.1, SNT21191.1, SNS85197.1, SNT18493.1, SNT33714.1, SNS18970.1, SNS49560.1